One subsystem of Path2Models BMID000000141722, a genome-scale metabolic model of Anaerococcus prevotii (strain ATCC 9321 / DSM 20548 / JCM 6508 / PC1): 3 reactions and 1 gene.
The model assigns no subsystems; reactions are grouped by the KEGG pathway of their KEGG reaction, so a group may be only a fragment of its pathway. Arrows are two-way because the pipeline did not curate directions.

1. L-tyrosine:2-oxoglutarate aminotransferase, EC 2.6.1.1, 2.6.1.5, 2.6.1.57, 2.6.1.9
   2-oxoglutarate + L-tyrosine zwitterion <-> 3-(4-hydroxyphenyl)pyruvate + L-glutamate  (intracellular)
   Genes: Apre_1502

2. L-Tyrosine:oxygen oxidoreductase (deaminating), EC 1.4.3.2
   H(+) + H2O + dioxygen + L-tyrosine zwitterion <-> H(+) + NH4(+) + 3-(4-hydroxyphenyl)pyruvate + hydrogen peroxide  (intracellular)
   Genes: Apre_1502

3. L-tyrosine:pyruvate aminotransferase, EC 2.6.1.58
   pyruvate + L-tyrosine zwitterion <-> 3-(4-hydroxyphenyl)pyruvate + L-alanine zwitterion  (intracellular)
   Genes: Apre_1502

Subsystem: Tyrosine metabolism